De Novo Triacylglycerol Biosynthesis TG(i-21:0/i-21:0/i-15:0) (SMP0041512, PW042416)

Organism: Homo sapiens
Category: Metabolic

Description
A triglyceride (TG, triacylglycerol, TAG, or triacylglyceride) is an ester derived from glycerol and three fatty acids. Triglycerides are the main constituents of body fat in humans and other animals, as well as vegetable fat. They are also present in the blood to enable the bidirectional transference of adipose fat and blood glucose from the liver, and are a major component of human skin oils. (Wikipedia) De novo biosynthesis of triglycerides is also known as the phosphatidic acid pathway, and it is mainly associated with the liver and adipose tissue. All membrane-localized enzymes are coloured dark green in the image. First, dihydroxyacetone phosphate (or glycerone phosphate) from glycolysis is used by the cytosolic enzyme glycerol-3-phosphate dehydrogenase [NAD(+)] to synthesize sn-glycerol 3-phosphate. Second, the mitochondrial outer membrane enzyme glycerol-3-phosphate acyltransferase esterifies an acyl-group to the sn-1 position of sn-glycerol 3-phosphate to form 1-acyl-sn-glycerol 3-phosphate (lysophosphatidic acid or LPA). The next three steps are localized to the endoplasmic reticulum membrane. The enzyme 1-acyl-sn-glycerol-3-phosphate acyltransferase converts LPA into phosphatidic acid (1,2-diacyl-sn-glycerol 3-phosphate) by esterifying an acyl-group to the sn-2 position of the glycerol backbone. Next, magnesium-dependent phosphatidate phosphatase catalyzes the conversion of phosphatidic acid into diacylglycerol. Last, the enzyme diacylglycerol O-acyltransferase synthesizes triacylglycerol from diacylglycerol and a fatty acyl-CoA.

Reactions
1. NADH + Dihydroxyacetone phosphate + Hydrogen Ion => NAD + Glycerol 3-phosphate; enzyme: Glycerol-3-phosphate dehydrogenase [NAD(+)], cytoplasmic (GPD1)
2. Isoheneicosanoyl-CoA + Glycerol 3-phosphate => Coenzyme A + LPA(i-21:0/0:0); enzyme: Glycerol-3-phosphate acyltransferase 1, mitochondrial (GPAM)
3. Isoheneicosanoyl-CoA + LPA(i-21:0/0:0) => Coenzyme A + PA(i-21:0/i-21:0); enzyme: 1-acyl-sn-glycerol-3-phosphate acyltransferase alpha (AGPAT1)
4. Water + PA(i-21:0/i-21:0) => DG(i-21:0/i-21:0/0:0) + Phosphate; enzyme: Phosphatidate phosphatase LPIN1 (LPIN1)
5. Isopentadecanoyl-CoA + DG(i-21:0/i-21:0/0:0) => Coenzyme A + TG(i-21:0/i-21:0/i-15:0); enzyme: Diacylglycerol O-acyltransferase 1 (DGAT1)

Linked pathways
Glycolysis via Dihydroxyacetone phosphate

Proteins
Glycerol-3-phosphate acyltransferase 1, mitochondrial (GPAM, Q9HCL2); Glycerol-3-phosphate dehydrogenase [NAD(+)], cytoplasmic (GPD1, P21695); 1-acyl-sn-glycerol-3-phosphate acyltransferase alpha (AGPAT1, Q99943); Diacylglycerol O-acyltransferase 1 (DGAT1, O75907); Phosphatidate phosphatase LPIN1 (LPIN1, Q14693)

Metabolites
Coenzyme A; DG(i-21:0/i-21:0/0:0); Dihydroxyacetone phosphate; Glycerol 3-phosphate; Hydrogen Ion; Isoheneicosanoyl-CoA; Isopentadecanoyl-CoA; LPA(i-21:0/0:0); NAD; NADH; PA(i-21:0/i-21:0); Phosphate; TG(i-21:0/i-21:0/i-15:0); Water

References
PMID 18238778, PMID 21873652, PMID 16214399, PMID 8944226, PMID 24549054, PMID 7772607, PMID 14702039, PMID 17974005